Terpenoid backbone biosynthesis in Staphylococcus aureus M0998
Subsystem of AGORA2 Staphylococcus aureus M0998, a genome-scale metabolic model of Staphylococcus aureus M0998, version 2.01. It holds 8 reactions and 5 genes.

- Glyceraldehyde 3-phosphate + H+ + Pyruvate -> CO2 + 1-deoxy-D-xylulose 5-phosphate in the cytosol. 1-deoxy-D-xylulose 5-phosphate synthase (EC 4.1.3.37), no gene assigned. MetaNetX MNXR55306.
- 2-trans,6-trans,10-trans-geranylgeranyl diphosphate(3-) + Isopentenyl diphosphate -> all-trans-Pentaprenyl diphosphate + Diphosphate in the cytosol. geranylgeranyltranstransferase (EC 2.5.1.81), encoded by U3W_RS08925 or U3W_RS08935. MetaNetX MNXR71442.
- Isopentenyl diphosphate + all-trans-Pentaprenyl diphosphate -> all-trans-Hexaprenyl diphosphate + Diphosphate in the cytosol. trans-pentaprenyltranstransferase (EC 2.5.1.90), encoded by U3W_RS08925 or U3W_RS08935. MetaNetX MNXR74519.
- all-trans-Hexaprenyl diphosphate + Isopentenyl diphosphate -> all-trans-Heptaprenyl diphosphate + Diphosphate in the cytosol. trans-hexaprenyltranstransferase (EC 2.5.1.30), encoded by U3W_RS08935 and U3W_RS08925. MetaNetX MNXR69238.
- all-trans-Heptaprenyl diphosphate + Isopentenyl diphosphate -> all-trans-Octaprenyl diphosphate + Diphosphate in the cytosol. all-trans-Heptaprenyltransferase (EC 2.5.1.90), no gene assigned. MetaNetX MNXR74518.
- 2-C-methyl-D-erythritol 4-phosphate + CTP + H+ -> 4-(cytidine 5-diphospho)-2-C-methyl-D-erythritol + Diphosphate in the cytosol. 2-C-methyl-D-erythritol 4-phosphate cytidylyltransferase (EC 2.7.7.60), encoded by U3W_RS16475 or U3W_RS16495. MetaNetX MNXR69431.
- 4-(cytidine 5-diphospho)-2-C-methyl-D-erythritol + ATP -> 2-phospho-4-(cytidine 5-diphospho)-2-C-methyl-D-erythritol + ADP + H+ in the cytosol. 4-(cytidine 5-diphospho)-2-C-methyl-D-erythritol kinase (EC 2.7.1.148), encoded by U3W_RS04155. MetaNetX MNXR1102.
- Farnesyl diphosphate + 4 Isopentenyl diphosphate -> all-trans-Heptaprenyl diphosphate + 4 Diphosphate in the cytosol. prenyl transferase (EC 2.5.1.30), no gene assigned.